Model Exported from COBRA Toolbox (emilpaulitz/PCM): MetaCyc:inosine-5'-phosphate biosynthesis II
Organism: Arabidopsis thaliana
5 reactions and 4 genes.

reaction | equation | compartment | EC | gene rule | PMID
IMP 1,2-hydrolase (decyclizing) | H2O, water + Inosine 5-Monophosphate ⇌ 5-Formamidoimidazole-4-carboxamide ribotide | chloroplast | 3.5.4.10 | LOC102602993 or lcl_NW_006239233.1_prot_XP_006359945.1_27406 | -
1-(5-phospho-D-ribosyl)-5-amino-4-imidazolecarboxylate carboxy-lyase | H+, proton + 5-amino-1-(5-phosphonato-D-ribosyl)imidazolium-4-carboxylate ⇌ CO2, carbon dioxide + 5-Aminoimidazole ribonucleotide | chloroplast | 4.1.1.21 | LOC102597319 | -
PIMCAR carboxy-lyase | CO2, carbon dioxide + 5-Aminoimidazole ribonucleotide → H+, proton + 5-amino-1-(5-phosphonato-D-ribosyl)imidazolium-4-carboxylate | chloroplast | 4.1.1.21 | LOC102597319 | -
SAICAR synthetase | Adenosine 5-triphosphate + Aspartate + 5-amino-1-(5-phosphonato-D-ribosyl)imidazolium-4-carboxylate → Adenosine 5-diphosphate + Orthophosphate + 2 H+, proton + (2S)-2-[5-amino-1-(5-O-phosphonato-beta-D-ribosyl)imidazole-4-carboxamido]succinate | chloroplast | 6.3.2.6 | LOC102590549 | -
1-(5'-phosphoribosyl)-5-amino-4-(N-succinocarboxamide)-imidazole AMP-lyase | (2S)-2-[5-amino-1-(5-O-phosphonato-beta-D-ribosyl)imidazole-4-carboxamido]succinate → Fumarate + 5-amino-1-(5-phospho-D-ribosyl)imidazole-4-carboxamide | chloroplast | 4.3.2.2 | - | -

Genes: LOC102602993, lcl_NW_006239233.1_prot_XP_006359945.1_27406, LOC102597319, LOC102590549